Cardiolipin Biosynthesis CL(16:1(9Z)/18:1(9Z)/22:5(7Z,10Z,13Z,16Z,19Z)/20:4(5Z,8Z,11Z,14Z)) (SMP0284493)

Organism: Mus musculus
Category: Metabolite Pathway / Metabolic

Description:
Cardiolipin (CL) is an important component of the inner mitochondrial membrane where it constitutes about 20% of the total lipid composition. It is essential for the optimal function of numerous enzymes that are involved in mitochondrial energy metabolism (Wikipedia). Cardiolipin biosynthesis occurs mainly in the mitochondria, but there also exists an alternative synthesis route for CDP-diacylglycerol that takes place in the endoplasmic reticulum. This second route may supplement this pathway. All membrane-localized enzymes are coloured dark green in the image. First, dihydroxyacetone phosphate (or glycerone phosphate) from glycolysis is used by the cytosolic enzyme glycerol-3-phosphate dehydrogenase [NAD(+)] to synthesize sn-glycerol 3-phosphate. Second, the mitochondrial outer membrane enzyme glycerol-3-phosphate acyltransferase esterifies an acyl-group to the sn-1 position of sn-glycerol 3-phosphate to form 1-acyl-sn-glycerol 3-phosphate (lysophosphatidic acid or LPA). Third, the enzyme 1-acyl-sn-glycerol-3-phosphate acyltransferase converts LPA into phosphatidic acid (PA or 1,2-diacyl-sn-glycerol 3-phosphate) by esterifying an acyl-group to the sn-2 position of the glycerol backbone. PA is then transferred to the inner mitochondrial membrane to continue cardiolipin synthesis. Fourth, magnesium-dependent phosphatidate cytidylyltransferase catalyzes the conversion of PA into CDP-diacylglycerol. Fifth, CDP-diacylglycerol--glycerol-3-phosphate 3-phosphatidyltransferase synthesizes phosphatidylglycerophosphate (PGP). Sixth, phosphatidylglycerophosphatase and protein-tyrosine phosphatase dephosphorylates PGP to form phosphatidylglycerol (PG). Last, cardiolipin synthase catalyzes the synthesis of cardiolipin by transferring a phosphatidyl group from a second CDP-diacylglycerol to PG. It requires a divalent metal cation cofactor.

Reactions among these elements:
1. Dihydroxyacetone phosphate + NADH => Glycerol 3-phosphate + NAD; enzyme: Glycerol-3-phosphate dehydrogenase [NAD(+)], cytoplasmic (Gpd1)
2. LysoPA(16:1(9Z)/0:0) + Oleoyl-CoA => PA(16:1(9Z)/18:1(9Z)) + Coenzyme A; enzyme: 1-Acyl-sn-glycerol-3-phosphate acyltransferase epsilon (Agpat5)
3. Cytidine triphosphate + PA(16:1(9Z)/18:1(9Z)) => Pyrophosphate + CDP-DG(16:1(9Z)/18:1(9Z)); enzyme: Phosphatidate cytidylyltransferase 2 (Cds2)
4. CDP-DG(16:1(9Z)/18:1(9Z)) + Glycerol 3-phosphate => PGP(16:1(9Z)/18:1(9Z)) + Cytidine monophosphate; enzyme: CDP-diacylglycerol--glycerol-3-phosphate 3-phosphatidyltransferase, mitochondrial (Pgs1)

Proteins:
Glycerol-3-phosphate dehydrogenase [NAD(+)], cytoplasmic (Gpd1, P13707); Glycerol-3-phosphate dehydrogenase [NAD(+)], cytoplasmic (Gpd1, Q5DTS5); 1-Acyl-sn-glycerol-3-phosphate acyltransferase epsilon (Agpat5, Q9D1E8); 1-acyl-sn-glycerol-3-phosphate acyltransferase epsilon (Agpat5, Q8CGN6); Phosphatidate cytidylyltransferase 2 (Cds2, Q99L43); Phosphatidate cytidylyltransferase 2 (Cds2, Q6NSU1); CDP-diacylglycerol--glycerol-3-phosphate 3-phosphatidyltransferase, mitochondrial (Pgs1, Q8BHF7); CDP-diacylglycerol--glycerol-3-phosphate 3-phosphatidyltransferase, mitochondrial (Pgs1, Q8R4R7); Phosphatidylglycerophosphatase and protein-tyrosine phosphatase 1 (Ptpmt1, Q66GT5); Phosphatidylglycerophosphatase and protein-tyrosine phosphatase 1 (Ptpmt1, Q9D622); Glycerol-3-phosphate acyltransferase; Cardiolipin synthase

Genes in the diagram:
Gpam, Crls1

Metabolites:
CDP-DG(16:1(9Z)/18:1(9Z)); CDP-DG(22:5(7Z,10Z,13Z,16Z,19Z)/20:4(5Z,8Z,11Z,14Z)); Coenzyme A; Cytidine monophosphate; Cytidine triphosphate; Dihydroxyacetone phosphate; Glycerol 3-phosphate; Hydrogen Ion; LysoPA(16:1(9Z)/0:0); NAD; NADH; Oleoyl-CoA; PA(16:1(9Z)/18:1(9Z)); PG(16:0/16:0); PGP(16:1(9Z)/18:1(9Z)); Phosphate; Pyrophosphate; Water

References:
PMID 3027100, PMID 3755721, PMID 3015943, PMID 1721057, PMID 16682971, PMID 16141072